Gut microbiome atlas model msp_0010: Alanine, aspartate and glutamate metabolism
Organism: Bacteroides fragilis 1 (metagenomic species pangenome msp_0010)
24 reactions.
The model file names no subsystems; reactions are grouped by the subsystem or pathway that their identifiers have in BiGG, VMH, KEGG or MetaCyc, so a group may be only a fragment of its pathway.

- H2O + 2-Oxoglutaramate -> NH3 + 2-Oxoglutarate in the cytosol. 2-Oxoglutaramate amidohydrolase (EC 3.5.1.3), no gene assigned.
- NADPH + 2-Oxoglutarate + L-Glutamine + H+ -> NADP + 2 L-Glutamate in the cytosol. L-Glutamate:NADP+ oxidoreductase (transaminating) (EC 1.4.1.13), no gene assigned.
- ATP + NH3 + L-Glutamate -> ADP + Phosphate + L-Glutamine + H+ in the cytosol. L-Glutamate:ammonia ligase (ADP-forming) (EC 6.3.1.2), no gene assigned.
- H2O + L-Glutamine -> NH3 + L-Glutamate in the cytosol. L-Glutamine amidohydrolase (EC 3.5.1.2, 3.5.1.38, 6.3.5.5), no gene assigned.
- 2-Oxoglutarate + L-Alanine <-> Pyruvate + L-Glutamate in the cytosol. L-Alanine:2-oxoglutarate aminotransferase (EC 2.6.1.2), no gene assigned.
- L-Alanine + Glyoxalate <-> Pyruvate + Glycine in the cytosol. L-Alanine:glyoxylate aminotransferase (EC 2.6.1.44), no gene assigned.
- NADH + NH3 + Pyruvate + H+ -> H2O + NAD + L-Alanine in the cytosol. L-Alanine:NAD+ oxidoreductase (deaminating) (EC 1.4.1.1), no gene assigned.
- L-Glutamate + H+ -> CO2 + GABA in the cytosol. L-Glutamate 1-carboxy-lyase (EC 4.1.1.15, 4.1.1.19), no gene assigned.
- 2-Oxoglutarate + GABA <-> L-Glutamate + 4-Oxobutanoate in the cytosol. 4-Aminobutanoate:2-oxoglutarate aminotransferase (EC 2.6.1.19), no gene assigned.
- 2-Oxoglutarate + L-Aspartate <-> L-Glutamate + Oxaloacetate in the cytosol. L-Aspartate:2-oxoglutarate aminotransferase (EC 2.6.1.1), no gene assigned.
- NADH + L-Glutamate + H+ -> 2 H2O + NAD + 1-Pyrroline-5-carboxylate in the cytosol. L-1-Pyrroline-5-carboxylate:NAD+ oxidoreductase (EC 1.5.1.12), no gene assigned.
- NADPH + L-Glutamate + H+ -> 2 H2O + NADP + 1-Pyrroline-5-carboxylate in the cytosol. L-1-Pyrroline-5-carboxylate:NAD+ oxidoreductase (EC 1.5.1.12), no gene assigned.
- H2O + ATP + L-Aspartate + L-Glutamine -> PPi + AMP + L-Glutamate + L-Asparagine in the cytosol. L-aspartate:L-glutamine amido-ligase (AMP-forming) (EC 6.3.5.4), no gene assigned.
- H2O + L-Asparagine -> NH3 + L-Aspartate in the cytosol. L-Asparagine amidohydrolase (EC 3.5.1.1, 3.5.1.38), no gene assigned.
- H2O + O2 + L-Aspartate -> NH3 + H2O2 + Oxaloacetate in the cytosol. L-Aspartic acid:oxygen oxidoreductase (deaminating) (EC 1.4.3.2, 1.4.3.16), no gene assigned.
- L-Aspartate + H+ -> CO2 + L-Alanine in the cytosol. L-Aspartate 4-carboxy-lyase (EC 4.1.1.12), no gene assigned.
- ATP + NH3 + L-Aspartate -> PPi + AMP + L-Asparagine in the cytosol. L-Aspartate:ammonia ligase (AMP-forming) (EC 6.3.1.1), no gene assigned.
- L-Aspartate -> NH3 + Fumarate in the cytosol. L-Aspartate ammonia-lyase (EC 3.5.1.38, 4.3.1.1), no gene assigned.
- L-Aspartate <-> D-Aspartate in the cytosol. L-Aspartate racemase (EC 5.1.1.13), no gene assigned.
- ATP + L-Aspartate + Citrulline <-> PPi + AMP + L-Argininosuccinate in the cytosol. L-Citrulline:L-aspartate ligase (AMP-forming) (EC 6.3.4.5), no gene assigned.
- L-Argininosuccinate -> L-Arginine + Fumarate in the cytosol. N-(L-Argininosuccinate) arginie-lyase (EC 4.3.2.1), no gene assigned.
- L-Glutamine + D-fructose-6-phosphate -> L-Glutamate + D-Glucosamine phosphate in the cytosol. L-Glutamine:D-fructose-6-phosphate aminotransferase (hexose (EC 2.6.1.16), no gene assigned.
- NADPH + NH3 + 2-Oxoglutarate + H+ -> H2O + NADP + L-Glutamate in the cytosol. L-Glutamate:NADP+ oxidoreductase (deaminating) (EC 1.4.1.3, 1.4.1.4), no gene assigned.
- H2O + 2-Oxosuccinamate -> NH3 + Oxaloacetate in the cytosol. 2-Oxosuccinamate amidohydrolase (EC 3.5.1.3), no gene assigned.